Hyphomicrobium-nitrativorans (paromita98/RECONSTRUCTION-OF-GENOME-SCALE-METABOLIC-MODEL): 5,6-dimethylbenzimidazole biosynthesis I (aerobic)
Organism: Hyphomicrobium nitrativorans
3 reactions.

- Riboflavin + ATP → H+ + ADP + FMN in the cytosol. ATP:riboflavin 5'-phosphotransferase (EC 2.7.1.26), no gene assigned.
- 2 H+ + NADH + FMN → NAD + FMNH2 in the cytosol. FMNH2:NAD+ oxidoreductase (EC 1.5.1.39), no gene assigned.
- 2 H+ + NADPH + FMN → NADP + FMNH2 in the cytosol. FMNH2:NADP+ oxidoreductase (EC 1.5.1.39), no gene assigned.